Path2Models BMID000000142384: Caprolactam degradation
Organism: Eubacterium rectale DSM 17629
1 reaction and 1 gene.
The model assigns no subsystems; reactions are grouped by the KEGG pathway of their KEGG reaction, so a group may be only a fragment of its pathway. Arrows are two-way because the pipeline did not curate directions.

1. (S)-3-hydroxyacyl-CoA:NAD+ oxidoreductase (MNXR60328_i), EC 1.1.1.157, 1.1.1.35
   H(+) + NADH(2-) + 3-oxoadipyl-CoA(5-) <-> 3-hydroxyadipyl-CoA + NAD(+)  (intracellular)
   Genes: EUR_03520
   KEGG R06941